AGORA 1.03 Bifidobacterium pseudocatenulatum DSM 20438: Phenylalanine metabolism
Organism: Bifidobacterium pseudocatenulatum DSM 20438
11 reactions and 16 genes.

- D-Erythrose 4-phosphate + Water + Phosphoenolpyruvate → 2-Dehydro-3-deoxy-D-arabino-heptonate 7-phosphate + hydrogenphosphate in the cytosol. 3-deoxy-D-arabino-heptulosonate 7-phosphate synthetase (EC 2.5.1.54), encoded by 547043.6.peg.346 and 547043.6.peg.347.
- 2-Dehydro-3-deoxy-D-arabino-heptonate 7-phosphate → 3-Dehydroquinate + hydrogenphosphate in the cytosol. 3-dehydroquinate synthase (EC 4.2.3.4), encoded by 547043.6.peg.1081.
- 3-Dehydroquinate → 3-Dehydroshikimate + Water in the cytosol. 3-dehydroquinate dehydratase, irreversible (EC 4.2.1.10), encoded by 547043.6.peg.1082.
- 3-Dehydroshikimate + proton + Nicotinamide adenine dinucleotide phosphate - reduced ⇌ Nicotinamide adenine dinucleotide phosphate + Shikimate in the cytosol. shikimate dehydrogenase (EC 1.1.1.25, 1.1.1.282), encoded by 547043.6.peg.1219.
- ATP + Shikimate → ADP + proton + Shikimate 5-phosphate in the cytosol. shikimate kinase (EC 2.7.1.71), encoded by 547043.6.peg.1081.
- Phosphoenolpyruvate + Shikimate 5-phosphate ⇌ 5-O-(1-Carboxyvinyl)-3-phosphoshikimate + hydrogenphosphate in the cytosol. 3-phosphoshikimate 1-carboxyvinyltransferase (EC 2.5.1.19), encoded by 547043.6.peg.1049.
- 5-O-(1-Carboxyvinyl)-3-phosphoshikimate → chorismate + hydrogenphosphate in the cytosol. chorismate synthase (EC 4.2.3.5), encoded by 547043.6.peg.1080.
- chorismate → Prephenate in the cytosol. chorismate mutase (EC 5.4.99.5), encoded by 547043.6.peg.1643.
- L-Arogenate + Oxaloacetate ⇌ L-aspartate(1-) + Prephenate in the cytosol. L-arogenate:2-oxoglutarate aminotransferase, encoded by 547043.6.peg.1226 or 547043.6.peg.374 or 547043.6.peg.425 or 547043.6.peg.666 or 547043.6.peg.73 or 547043.6.peg.771.
- proton + Prephenate → carbon dioxide + Water + keto-phenylpyruvate in the cytosol. prephenate dehydratase (EC 4.2.1.51, 4.2.1.91), encoded by 547043.6.peg.600.
- 2-Oxoglutarate + L-phenylalanine ⇌ L-glutamate(1-) + keto-phenylpyruvate in the cytosol. Phenylalanine Transaminase (EC 2.6.1.1, 2.6.1.5, 2.6.1.57), encoded by 547043.8.peg.667.